Pyruvate metabolism in an organism or community that the file does not name
Subsystem of unknown_taxon_SEED_model (freiburgermsu/CommScores), a genome-scale metabolic model of an organism or community that the file does not name. It holds 13 reactions and 41 genes.
The model file names no subsystems; reactions are grouped by the subsystem or pathway that their identifiers have in BiGG, VMH, KEGG or MetaCyc, so a group may be only a fragment of its pathway.

- H2O + NAD + L-Lactaldehyde <-> NADH + 2 H+ + L-Lactate in the cytosol. (S)-lactaldehyde:NAD+ oxidoreductase (EC 1.2.1.-, 1.2.1.21, 1.2.1.22), encoded by (RP2_S7_assembly.RAST.CDS.4862 or RP2_S7_assembly.RAST.CDS.4862_mRNA) or RP2_S7_assembly.RAST.CDS.502.
- 2 Cytochrome c3+ + L-Lactate -> Pyruvate + 2 H+ + 2 Cytochrome c2+ in the cytosol. (S)-Lactate:ferricytochrome-c 2-oxidoreductase (EC 1.1.2.3), encoded by RP2_S7_assembly.RAST.CDS.2753.
- H2O + ATP + Pyruvate -> Phosphate + AMP + Phosphoenolpyruvate + 3 H+ in the cytosol. ATP:pyruvate,water phosphotransferase (EC 2.7.9.2), encoded by RP2_S7_assembly.RAST.CDS.1222 or RP2_S7_assembly.RAST.CDS.1222_mRNA.
- Phosphate + Oxaloacetate + H+ <-> H2O + CO2 + Phosphoenolpyruvate in the cytosol. phosphate oxaloacetate carboxy lyase adding phosphatephosphoenolpyruvate forming (EC 4.1.1.31), encoded by RP2_S7_assembly.RAST.CDS.4824 or RP2_S7_assembly.RAST.CDS.4824_mRNA.
- NAD + D-Lactate <-> NADH + Pyruvate + H+ in the cytosol. Lactate NAD plus oxidoreductase (EC 1.1.1.28), encoded by RP2_S7_assembly.RAST.CDS.1495 or RP2_S7_assembly.RAST.CDS.1495_mRNA or RP2_S7_assembly.RAST.CDS.454 or RP2_S7_assembly.RAST.CDS.454_mRNA.
- CoA + Pyruvate -> Acetyl-CoA + Formate in the cytosol. Acetyl-CoA:formate C-acetyltransferase (EC 2.3.1.54), encoded by RP2_S7_assembly.RAST.CDS.1899 or RP2_S7_assembly.RAST.CDS.1930 or RP2_S7_assembly.RAST.CDS.1930_mRNA or RP2_S7_assembly.RAST.CDS.3594 or RP2_S7_assembly.RAST.CDS.3594_mRNA or RP2_S7_assembly.RAST.CDS.3684 or RP2_S7_assembly.RAST.CDS.3684_mRNA or RP2_S7_assembly.RAST.CDS.3843 or RP2_S7_assembly.RAST.CDS.3843_mRNA.
- H2O + Acetyl-CoA + Glyoxalate -> CoA + H+ + L-Malate in the cytosol. acetyl CoA glyoxylate C acetyltransferase thioester hydrolysing carboxymethyl forming (EC 2.3.3.9, 4.1.3.2), encoded by RP2_S7_assembly.RAST.CDS.4922 or RP2_S7_assembly.RAST.CDS.4922_mRNA.
- FAD + H+ + L-Malate <-> Oxaloacetate + FADH2 in the cytosol. (S)-Malate:(acceptor) oxidoreductase (EC 1.1.5.4), encoded by RP2_S7_assembly.RAST.CDS.1426 or RP2_S7_assembly.RAST.CDS.1426_mRNA or RP2_S7_assembly.RAST.CDS.948 or RP2_S7_assembly.RAST.CDS.948_mRNA.
- NAD + L-Malate -> NADH + CO2 + Pyruvate in the cytosol. S malate NAD plus oxidoreductase decarboxylating (EC 1.1.1.38, 1.1.1.39), encoded by RP2_S7_assembly.RAST.CDS.1778 or RP2_S7_assembly.RAST.CDS.1778_mRNA or RP2_S7_assembly.RAST.CDS.663 or RP2_S7_assembly.RAST.CDS.663_mRNA.
- NADP + L-Malate -> NADPH + CO2 + Pyruvate in the cytosol. (S)-Malate:NADP+ oxidoreductase(oxaloacetate-decarboxylating) (EC 1.1.1.40), encoded by RP2_S7_assembly.RAST.CDS.4704 or RP2_S7_assembly.RAST.CDS.4704_mRNA.
- H2O + Acetylphosphate -> Phosphate + Acetate + H+ in the cytosol. Acetyl phosphate phosphohydrolase (EC 3.6.1.7), encoded by RP2_S7_assembly.RAST.CDS.3743 or RP2_S7_assembly.RAST.CDS.3743_mRNA.
- H2O + (R)-S-Lactoylglutathione -> GSH + H+ + D-Lactate in the cytosol. S Lactoylglutathione hydrolase (EC 3.1.2.6), encoded by RP2_S7_assembly.RAST.CDS.2541 or RP2_S7_assembly.RAST.CDS.2541_mRNA.
- (R)-S-Lactoylglutathione <-> GSH + 2-Oxopropanal in the cytosol. S Lactoylglutathione methylglyoxal lyase isomerizing (EC 4.4.1.5), encoded by (RP2_S7_assembly.RAST.CDS.1041 or RP2_S7_assembly.RAST.CDS.1041_mRNA) or (RP2_S7_assembly.RAST.CDS.1096 or RP2_S7_assembly.RAST.CDS.1096_mRNA).

Genes: RP2_S7_assembly.RAST.CDS.1426, RP2_S7_assembly.RAST.CDS.1426_mRNA, RP2_S7_assembly.RAST.CDS.948, RP2_S7_assembly.RAST.CDS.948_mRNA, RP2_S7_assembly.RAST.CDS.1222, RP2_S7_assembly.RAST.CDS.1222_mRNA, RP2_S7_assembly.RAST.CDS.4824, RP2_S7_assembly.RAST.CDS.4824_mRNA, RP2_S7_assembly.RAST.CDS.1495, RP2_S7_assembly.RAST.CDS.1495_mRNA, RP2_S7_assembly.RAST.CDS.454, RP2_S7_assembly.RAST.CDS.454_mRNA, RP2_S7_assembly.RAST.CDS.2753, RP2_S7_assembly.RAST.CDS.4862, RP2_S7_assembly.RAST.CDS.4862_mRNA, RP2_S7_assembly.RAST.CDS.502, RP2_S7_assembly.RAST.CDS.1778, RP2_S7_assembly.RAST.CDS.1778_mRNA, RP2_S7_assembly.RAST.CDS.663, RP2_S7_assembly.RAST.CDS.663_mRNA, RP2_S7_assembly.RAST.CDS.3743, RP2_S7_assembly.RAST.CDS.3743_mRNA, RP2_S7_assembly.RAST.CDS.4704, RP2_S7_assembly.RAST.CDS.4704_mRNA, RP2_S7_assembly.RAST.CDS.2541, RP2_S7_assembly.RAST.CDS.2541_mRNA, RP2_S7_assembly.RAST.CDS.1899, RP2_S7_assembly.RAST.CDS.1930, RP2_S7_assembly.RAST.CDS.1930_mRNA, RP2_S7_assembly.RAST.CDS.3594, RP2_S7_assembly.RAST.CDS.3594_mRNA, RP2_S7_assembly.RAST.CDS.3684, RP2_S7_assembly.RAST.CDS.3684_mRNA, RP2_S7_assembly.RAST.CDS.3843, RP2_S7_assembly.RAST.CDS.3843_mRNA, RP2_S7_assembly.RAST.CDS.4922, RP2_S7_assembly.RAST.CDS.4922_mRNA, RP2_S7_assembly.RAST.CDS.1041, RP2_S7_assembly.RAST.CDS.1041_mRNA, RP2_S7_assembly.RAST.CDS.1096, RP2_S7_assembly.RAST.CDS.1096_mRNA